One subsystem of EMBL GEMs Pseudomonas alcaligenes NEB 585, a genome-scale metabolic model of Pseudomonas alcaligenes NEB 585: 122 reactions and 26 genes.
The model file names no subsystems; reactions are grouped by the subsystem or pathway that their identifiers have in BiGG, VMH, KEGG or MetaCyc, so a group may be only a fragment of its pathway.

reaction | equation | compartment | EC | gene rule | PMID
Acyl-(acyl carrier protein):phosphate acyltransferase (C12:0) | Dodecanoyl-ACP (n-C12:0ACP) + H+ + Phosphate => Acyl carrier protein + Dodecanoly-phosphate (n-C12:0) | cytosol | - | WP_021700471.1 and WP_061904699.1 | -
Acyl-phosphate:glycerol-3-phosphate acyltransferase (C12:0) | Dodecanoly-phosphate (n-C12:0) + Glycerol 3-phosphate => 1-dodecanoyl-sn-glycerol 3-phosphate + H+ + Phosphate | cytosol | - | WP_061905560.1 | -
1-tetradecanoyl-sn-glycerol 3-phosphate O-acyltransferase (n-C12:0) | 1-dodecanoyl-sn-glycerol 3-phosphate + Dodecanoyl-ACP (n-C12:0ACP) => Acyl carrier protein + 1,2-didodecanoyl-sn-glycerol 3-phosphate | cytosol | 2.3.1.51 | WP_061903680.1 or WP_061903829.1 or WP_061904664.1 | -
CDP-diacylglycerol synthetase (n-C12:0) | CTP + H+ + 1,2-didodecanoyl-sn-glycerol 3-phosphate => CDP-1,2-didodecanoylglycerol + Diphosphate | cytosol | 2.7.7.41 | WP_061902835.1 or WP_061903635.1 | -
Phosphatidylglycerol synthase (n-C12:0) | CDP-1,2-didodecanoylglycerol + Glycerol 3-phosphate => CMP + H+ + Phosphatidylglycerophosphate (didodecanoyl, n-C12:0) | cytosol | 2.7.8.5 | WP_061904527.1 | -
Phosphatidylglycerol phosphate phosphatase (n-C14:0) | H2O + Phosphatidylglycerophosphate (didodecanoyl, n-C12:0) => Phosphatidylglycerol (didodecanoyl, n-C12:0) + Phosphate | cytosol | 3.1.3.27 | WP_061905489.1 | -
Phosphatidylserine syntase (n-C12:0) | CDP-1,2-didodecanoylglycerol + L-Serine => CMP + H+ + Phosphatidylserine (didodecanoyl, n-C12:0) | cytosol | 2.7.8.8 | WP_061903447.1 | -
Phosphatidylserine decarboxylase (n-C12:0) | H+ + Phosphatidylserine (didodecanoyl, n-C12:0) => CO2 + Phosphatidylethanolamine (didodecanoyl, n-C12:0) | cytosol | 4.1.1.65 | WP_021701788.1 | -
Phosphatidate phosphatase (n-C12:0) | H2O + 1,2-didodecanoyl-sn-glycerol 3-phosphate => 1,2-Diacyl-sn-glycerol (didodecanoyl, n-C12:0) + Phosphate | cytosol | - | - | -
Diacylglycerol kinase (n-C12:0) | 1,2-Diacyl-sn-glycerol (didodecanoyl, n-C12:0) + ATP => ADP + H+ + 1,2-didodecanoyl-sn-glycerol 3-phosphate | cytosol | - | WP_021702250.1 or WP_061904734.1 | -
Acylphosphatase (C12:0) | Dodecanoly-phosphate (n-C12:0) + H2O => Dodecanoate (n-C12:0) + 2 H+ + Phosphate | cytosol | - | WP_061905005.1 | -
Acyl-(acyl carrier protein):phosphate acyltransferase (C14:0) | H+ + Myristoyl-ACP (n-C14:0ACP) + Phosphate => Acyl carrier protein + Tetradecanoyl-phosphate (n-C14:0) | cytosol | - | WP_021700471.1 and WP_061904699.1 | -
Acyl-phosphate:glycerol-3-phosphate acyltransferase (C14:0) | Glycerol 3-phosphate + Tetradecanoyl-phosphate (n-C14:0) => 1-tetradecanoyl-sn-glycerol 3-phosphate + H+ + Phosphate | cytosol | - | WP_061905560.1 | -
1-tetradecanoyl-sn-glycerol 3-phosphate O-acyltransferase (n-C14:0) | 1-tetradecanoyl-sn-glycerol 3-phosphate + Myristoyl-ACP (n-C14:0ACP) => Acyl carrier protein + 1,2-ditetradecanoyl-sn-glycerol 3-phosphate | cytosol | 2.3.1.51 | WP_061903680.1 or WP_061903829.1 | -
CDP-diacylglycerol synthetase (n-C14:0) | CTP + H+ + 1,2-ditetradecanoyl-sn-glycerol 3-phosphate => CDP-1,2-ditetradecanoylglycerol + Diphosphate | cytosol | 2.7.7.41 | WP_061902835.1 | -
CDP-Diacylglycerol pyrophostatase (n-C14:0) | CDP-1,2-ditetradecanoylglycerol + H2O => CMP + 2 H+ + 1,2-ditetradecanoyl-sn-glycerol 3-phosphate | cytosol | 3.6.1.26 | - | -
Phosphatidate phosphatase (n-C14:0) | H2O + 1,2-ditetradecanoyl-sn-glycerol 3-phosphate => 1,2-Diacyl-sn-glycerol (ditetradecanoyl, n-C14:0) + Phosphate | cytosol | - | - | -
Diacylglycerol kinase (n-C14:0) | 1,2-Diacyl-sn-glycerol (ditetradecanoyl, n-C14:0) + ATP => ADP + H+ + 1,2-ditetradecanoyl-sn-glycerol 3-phosphate | cytosol | - | WP_021702250.1 or WP_061904734.1 | -
Acylphosphatase (C14:0) | H2O + Tetradecanoyl-phosphate (n-C14:0) => 2 H+ + Phosphate + Tetradecanoate (n-C14:0) | cytosol | - | WP_061905005.1 | -
2-acyl-glycerophospho-ethanolamine acyltransferase (n-C14:0) | 2-Acyl-sn-glycero-3-phosphoethanolamine (n-C14:0) + ATP + Tetradecanoate (n-C14:0) => AMP + Phosphatidylethanolamine (ditetradecanoyl, n-C14:0) + Diphosphate | cytosol | - | WP_061904960.1 | -
2-acyl-glycerophospho-glycerol acyltransferase (n-C14:0) | 2-Acyl-sn-glycero-3-phosphoglycerol (n-C14:0) + ATP + Tetradecanoate (n-C14:0) => AMP + Phosphatidylglycerol (ditetradecanoyl, n-C14:0) + Diphosphate | cytosol | - | WP_061904960.1 | -
Acyl-(acyl carrier protein):phosphate acyltransferase (C14:1) | H+ + Phosphate + Cis-tetradec-7-enoyl-[acyl-carrier protein] (n-C14:1) => Acyl carrier protein + Tetradecanoyl-phosphate (n-C14:1) | cytosol | - | WP_021700471.1 and WP_061904699.1 | -
Acyl-phosphate:glycerol-3-phosphate acyltransferase (C14:1) | Glycerol 3-phosphate + Tetradecanoyl-phosphate (n-C14:1) => 1-tetradec-7-enoyl-sn-glycerol 3-phosphate + H+ + Phosphate | cytosol | - | WP_061905560.1 | -
1-tetradec-7-enoyl-sn-glycerol 3-phosphate O-acyltransferase (n-C14:1) | 1-tetradec-7-enoyl-sn-glycerol 3-phosphate + Cis-tetradec-7-enoyl-[acyl-carrier protein] (n-C14:1) => Acyl carrier protein + 1,2-ditetradec-7-enoyl-sn-glycerol 3-phosphate | cytosol | 2.3.1.51 | WP_061903829.1 | -
CDP-diacylglycerol synthetase (n-C14:1) | CTP + H+ + 1,2-ditetradec-7-enoyl-sn-glycerol 3-phosphate => CDP-1,2-ditetradec-7-enoylglycerol + Diphosphate | cytosol | 2.7.7.41 | WP_061902835.1 | -
CDP-Diacylglycerol pyrophostatase (n-C14:1) | CDP-1,2-ditetradec-7-enoylglycerol + H2O => CMP + 2 H+ + 1,2-ditetradec-7-enoyl-sn-glycerol 3-phosphate | cytosol | 3.6.1.26 | - | -
Phosphatidate phosphatase (n-C14:1) | H2O + 1,2-ditetradec-7-enoyl-sn-glycerol 3-phosphate => 1,2-Diacyl-sn-glycerol (ditetradec-7-enoyl, n-C14:1) + Phosphate | cytosol | - | - | -
Diacylglycerol kinase (n-C14:1) | 1,2-Diacyl-sn-glycerol (ditetradec-7-enoyl, n-C14:1) + ATP => ADP + H+ + 1,2-ditetradec-7-enoyl-sn-glycerol 3-phosphate | cytosol | - | WP_021702250.1 or WP_061904734.1 | -
Acylphosphatase (C14:1) | H2O + Tetradecanoyl-phosphate (n-C14:1) => 2 H+ + Phosphate + Tetradecenoate (n-C14:1) | cytosol | - | WP_061905005.1 | -
2-acyl-glycerophospho-ethanolamine acyltransferase (n-C14:1) | 2-Acyl-sn-glycero-3-phosphoethanolamine (n-C14:1) + ATP + Tetradecenoate (n-C14:1) => AMP + Phosphatidylethanolamine (ditetradec-7-enoyl, n-C14:1) + Diphosphate | cytosol | - | WP_061904960.1 | -
2-acyl-glycerophospho-glycerol acyltransferase (n-C14:1) | 2-Acyl-sn-glycero-3-phosphoglycerol (n-C14:1) + ATP + Tetradecenoate (n-C14:1) => AMP + Phosphatidylglycerol (ditetradec-7-enoyl, n-C14:1) + Diphosphate | cytosol | - | WP_061904960.1 | -
Acyl-(acyl carrier protein):phosphate acyltransferase (C16:0) | H+ + Palmitoyl-ACP (n-C16:0ACP) + Phosphate => Acyl carrier protein + Hexadecanoyl-phosphate (n-C16:0) | cytosol | - | WP_021700471.1 and WP_061904699.1 | -
Acyl-phosphate:glycerol-3-phosphate acyltransferase (C16:0) | Glycerol 3-phosphate + Hexadecanoyl-phosphate (n-C16:0) => 1-hexadecanoyl-sn-glycerol 3-phosphate + H+ + Phosphate | cytosol | - | WP_061905560.1 | -
1-hexadecanoyl-sn-glycerol 3-phosphate O-acyltransferase (n-C16:0) | 1-hexadecanoyl-sn-glycerol 3-phosphate + Palmitoyl-ACP (n-C16:0ACP) => Acyl carrier protein + 1,2-dihexadecanoyl-sn-glycerol 3-phosphate | cytosol | 2.3.1.51 | WP_021700823.1 or WP_061902839.1 or WP_061903680.1 or WP_061903829.1 or WP_061904664.1 | -
CDP-diacylglycerol synthetase (n-C16:0) | CTP + H+ + 1,2-dihexadecanoyl-sn-glycerol 3-phosphate => CDP-1,2-dihexadecanoylglycerol + Diphosphate | cytosol | 2.7.7.41 | WP_061902835.1 or WP_061903635.1 | -
CDPPT160 | CDP-1,2-dihexadecanoylglycerol + Myo-Inositol => CMP + H+ + Phosphatidyl 1D myo inositol | cytosol | - | - | -
Phosphatidylglycerol synthase (n-C16:0) | CDP-1,2-dihexadecanoylglycerol + Glycerol 3-phosphate => CMP + H+ + Phosphatidylglycerophosphate (dihexadecanoyl, n-C16:0) | cytosol | 2.7.8.5 | WP_061904527.1 | -
Phosphatidylglycerol phosphate phosphatase (n-C16:0) | H2O + Phosphatidylglycerophosphate (dihexadecanoyl, n-C16:0) => Phosphatidylglycerol (dihexadecanoyl, n-C16:0) + Phosphate | cytosol | 3.1.3.27 | WP_061905489.1 | -
Phosphatidylserine syntase (n-C16:0) | CDP-1,2-dihexadecanoylglycerol + L-Serine => CMP + H+ + Phosphatidylserine (dihexadecanoyl, n-C16:0) | cytosol | 2.7.8.8 | WP_061903447.1 | -
Phosphatidylserine decarboxylase (n-C16:0) | H+ + Phosphatidylserine (dihexadecanoyl, n-C16:0) => CO2 + Phosphatidylethanolamine (dihexadecanoyl, n-C16:0) | cytosol | 4.1.1.65 | WP_021701788.1 | -
Acylphosphatase (C16:0) | H2O + Hexadecanoyl-phosphate (n-C16:0) => 2 H+ + Hexadecanoate (n-C16:0) + Phosphate | cytosol | - | WP_061905005.1 | -
2-acyl-glycerophospho-ethanolamine acyltransferase (n-C16:0) | 2-Acyl-sn-glycero-3-phosphoethanolamine (n-C16:0) + ATP + Hexadecanoate (n-C16:0) => AMP + Phosphatidylethanolamine (dihexadecanoyl, n-C16:0) + Diphosphate | cytosol | 2.3.1.40 | WP_061904960.1 | -
Acyl-(acyl carrier protein):phosphate acyltransferase (C16:1) | H+ + Cis-hexadec-9-enoyl-[acyl-carrier protein] (n-C16:1) + Phosphate => Acyl carrier protein + Hexadecanoyl-phosphate (n-C16:1) | cytosol | - | WP_021700471.1 and WP_061904699.1 | -
Acyl-phosphate:glycerol-3-phosphate acyltransferase (C16:1) | Glycerol 3-phosphate + Hexadecanoyl-phosphate (n-C16:1) => 1-hexadec-9-enoyl-sn-glycerol 3-phosphate + H+ + Phosphate | cytosol | - | WP_061905560.1 | -
1-hexadec-7-enoyl-sn-glycerol 3-phosphate O-acyltransferase (n-C16:1) | 1-hexadec-9-enoyl-sn-glycerol 3-phosphate + Cis-hexadec-9-enoyl-[acyl-carrier protein] (n-C16:1) => Acyl carrier protein + 1,2-dihexadec-9-enoyl-sn-glycerol 3-phosphate | cytosol | 2.3.1.51 | WP_061903680.1 or WP_061903829.1 or WP_061904664.1 | -
CDP-diacylglycerol synthetase (n-C16:1) | CTP + H+ + 1,2-dihexadec-9-enoyl-sn-glycerol 3-phosphate => CDP-1,2-dihexadec-9-enoylglycerol + Diphosphate | cytosol | 2.7.7.41 | WP_061902835.1 or WP_061903635.1 | -
Phosphatidylglycerol synthase (n-C16:1) | CDP-1,2-dihexadec-9-enoylglycerol + Glycerol 3-phosphate => CMP + H+ + Phosphatidylglycerophosphate (dihexadec-9-enoyl, n-C16:1) | cytosol | 2.7.8.5 | WP_061904527.1 | -
Phosphatidylglycerol phosphate phosphatase (n-C16:1) | H2O + Phosphatidylglycerophosphate (dihexadec-9-enoyl, n-C16:1) => Phosphatidylglycerol (dihexadec-9-enoyl, n-C16:1) + Phosphate | cytosol | 3.1.3.27 | WP_061905489.1 | -
Phosphatidylserine syntase (n-C16:1) | CDP-1,2-dihexadec-9-enoylglycerol + L-Serine => CMP + H+ + Phosphatidylserine (dihexadec-9-enoyl, n-C16:1) | cytosol | 2.7.8.8 | WP_061903447.1 | -
Phosphatidylserine decarboxylase (n-C16:1) | H+ + Phosphatidylserine (dihexadec-9-enoyl, n-C16:1) => CO2 + Phosphatidylethanolamine (dihexadec-9enoyl, n-C16:1) | cytosol | 4.1.1.65 | WP_021701788.1 | -
Acylphosphatase (C16:1) | H2O + Hexadecanoyl-phosphate (n-C16:1) => 2 H+ + Hexadecenoate (n-C16:1) + Phosphate | cytosol | - | WP_061905005.1 | -
Acyl-(acyl carrier protein):phosphate acyltransferase (C18:0) | H+ + Octadecanoyl-ACP (n-C18:0ACP) + Phosphate => Acyl carrier protein + Octadecanoyl-phosphate (n-C18:0) | cytosol | - | WP_021700471.1 and WP_061904699.1 | -
Acyl-phosphate:glycerol-3-phosphate acyltransferase (C18:0) | Glycerol 3-phosphate + Octadecanoyl-phosphate (n-C18:0) => 1-octadecanoyl-sn-glycerol 3-phosphate + H+ + Phosphate | cytosol | - | WP_061905560.1 | -
1-octadecanoyl-sn-glycerol 3-phosphate O-acyltransferase (n-C18:0) | 1-octadecanoyl-sn-glycerol 3-phosphate + Octadecanoyl-ACP (n-C18:0ACP) => Acyl carrier protein + 1,2-dioctadecanoyl-sn-glycerol 3-phosphate | cytosol | 2.3.1.51 | WP_061903680.1 or WP_061903829.1 or WP_061904664.1 | -
CDP-diacylglycerol synthetase (n-C18:0) | CTP + H+ + 1,2-dioctadecanoyl-sn-glycerol 3-phosphate => CDP-1,2-dioctadecanoylglycerol + Diphosphate | cytosol | 2.7.7.41 | WP_061902835.1 or WP_061903635.1 | -
Phosphatidylglycerol synthase (n-C18:0) | CDP-1,2-dioctadecanoylglycerol + Glycerol 3-phosphate => CMP + H+ + Phosphatidylglycerophosphate (dioctadecanoyl, n-C18:0) | cytosol | 2.7.8.5 | WP_061904527.1 | -
Phosphatidylglycerol phosphate phosphatase (n-C18:0) | H2O + Phosphatidylglycerophosphate (dioctadecanoyl, n-C18:0) => Phosphatidylglycerol (dioctadecanoyl, n-C18:0) + Phosphate | cytosol | 3.1.3.27 | WP_061905489.1 | -
Phosphatidylserine syntase (n-C18:0) | CDP-1,2-dioctadecanoylglycerol + L-Serine => CMP + H+ + Phosphatidylserine (dioctadecanoyl, n-C18:0) | cytosol | 2.7.8.8 | WP_061903447.1 | -
Phosphatidylserine decarboxylase (n-C18:0) | H+ + Phosphatidylserine (dioctadecanoyl, n-C18:0) => CO2 + Phosphatidylethanolamine (dioctadecanoyl, n-C18:0) | cytosol | 4.1.1.65 | WP_021701788.1 | -
Phosphatidate phosphatase (n-C18:0) | H2O + 1,2-dioctadecanoyl-sn-glycerol 3-phosphate => 1,2-Diacyl-sn-glycerol (dioctadecanoyl, n-C18:0) + Phosphate | cytosol | - | - | -
Diacylglycerol kinase (n-C18:0) | 1,2-Diacyl-sn-glycerol (dioctadecanoyl, n-C18:0) + ATP => ADP + H+ + 1,2-dioctadecanoyl-sn-glycerol 3-phosphate | cytosol | - | WP_021702250.1 or WP_061904734.1 | -
Acylphosphatase (C18:0) | H2O + Octadecanoyl-phosphate (n-C18:0) => 2 H+ + Octadecanoate (n-C18:0) + Phosphate | cytosol | - | WP_061905005.1 | -
2-acyl-glycerophospho-ethanolamine acyltransferase (n-C18:0) | 2-Acyl-sn-glycero-3-phosphoethanolamine (n-C18:0) + ATP + Octadecanoate (n-C18:0) => AMP + Phosphatidylethanolamine (dioctadecanoyl, n-C18:0) + Diphosphate | cytosol | 2.3.1.40 | WP_061904960.1 | -
Acyl-(acyl carrier protein):phosphate acyltransferase (C18:1) | H+ + Cis-octadec-11-enoyl-[acyl-carrier protein] (n-C18:1) + Phosphate => Acyl carrier protein + Octadecanoyl-phosphate (n-C18:1) | cytosol | - | WP_021700471.1 and WP_061904699.1 | -
Acyl-phosphate:glycerol-3-phosphate acyltransferase (C18:1) | Glycerol 3-phosphate + Octadecanoyl-phosphate (n-C18:1) => 1-octadec-11-enoyl-sn-glycerol 3-phosphate + H+ + Phosphate | cytosol | - | WP_061905560.1 | -
1-octadec-7-enoyl-sn-glycerol 3-phosphate O-acyltransferase (n-C18:1) | 1-octadec-11-enoyl-sn-glycerol 3-phosphate + Cis-octadec-11-enoyl-[acyl-carrier protein] (n-C18:1) => Acyl carrier protein + 1,2-dioctadec-11-enoyl-sn-glycerol 3-phosphate | cytosol | 2.3.1.51 | WP_061903680.1 or WP_061903829.1 or WP_061904664.1 | -
CDP-diacylglycerol synthetase (n-C18:1) | CTP + H+ + 1,2-dioctadec-11-enoyl-sn-glycerol 3-phosphate => CDP-1,2-dioctadec-11-enoylglycerol + Diphosphate | cytosol | 2.7.7.41 | WP_061902835.1 or WP_061903635.1 | -
Phosphatidylglycerol synthase (n-C18:1) | CDP-1,2-dioctadec-11-enoylglycerol + Glycerol 3-phosphate => CMP + H+ + Phosphatidylglycerophosphate (dioctadec-11-enoyl, n-C18:1) | cytosol | 2.7.8.5 | WP_061904527.1 | -
Phosphatidylglycerol phosphate phosphatase (n-C18:1) | H2O + Phosphatidylglycerophosphate (dioctadec-11-enoyl, n-C18:1) => Phosphatidylglycerol (dioctadec-11-enoyl, n-C18:1) + Phosphate | cytosol | 3.1.3.27 | WP_061905489.1 | -
Phosphatidylserine syntase (n-C18:1) | CDP-1,2-dioctadec-11-enoylglycerol + L-Serine => CMP + H+ + Phosphatidylserine (dioctadec-11-enoyl, n-C18:1) | cytosol | 2.7.8.8 | WP_061903447.1 | -
Phosphatidylserine decarboxylase (n-C18:1) | H+ + Phosphatidylserine (dioctadec-11-enoyl, n-C18:1) => CO2 + Phosphatidylethanolamine (dioctadec-11-enoyl, n-C18:1) | cytosol | 4.1.1.65 | WP_021701788.1 | -
Acylphosphatase (C18:1) | H2O + Octadecanoyl-phosphate (n-C18:1) => 2 H+ + Octadecenoate (n-C18:1) + Phosphate | cytosol | - | WP_061905005.1 | -
Diacylglycerol kinase (n-C16:0) | 1,2-Diacyl-sn-glycerol (dihexadecanoyl, n-C16:0) + ATP => ADP + H+ + 1,2-dihexadecanoyl-sn-glycerol 3-phosphate | cytosol | 2.7.1.107 | WP_021702250.1 or WP_061904734.1 | -
Diacylglycerol kinase (n-C16:1) | 1,2-Diacyl-sn-glycerol (dihexadec-9-enoyl, n-C16:1) + ATP => ADP + H+ + 1,2-dihexadec-9-enoyl-sn-glycerol 3-phosphate | cytosol | - | WP_021702250.1 or WP_061904734.1 | -
Diacylglycerol kinase (n-C18:1) | 1,2-Diacyl-sn-glycerol (dioctadec-11-enoyl, n-C18:1) + ATP => ADP + H+ + 1,2-dioctadec-11-enoyl-sn-glycerol 3-phosphate | cytosol | - | WP_021702250.1 or WP_061904734.1 | -
Lysophospholipase L2 (2-acylglycerophosphoethanolamine, n-C16:0) | 2-Acyl-sn-glycero-3-phosphoethanolamine (n-C16:0) + H2O => Sn-Glycero-3-phosphoethanolamine + H+ + Hexadecanoate (n-C16:0) | cytosol | 3.1.1.5 | WP_061903737.1 | -
Glycerophosphodiester phosphodiesterase (Glycerophosphoethanolamine) | Sn-Glycero-3-phosphoethanolamine + H2O => Ethanolamine + Glycerol 3-phosphate + H+ | cytosol | 3.1.4.46 | WP_061904713.1 | -
Glycerol-3-phosphate acyltransferase (C12:0) | Dodecanoyl-ACP (n-C12:0ACP) + Glycerol 3-phosphate => 1-dodecanoyl-sn-glycerol 3-phosphate + Acyl carrier protein | cytosol | 2.3.1.15 | WP_061903615.1 | -
Glycerol-3-phosphate acyltransferase (C16:0) | Glycerol 3-phosphate + Palmitoyl-ACP (n-C16:0ACP) => 1-hexadecanoyl-sn-glycerol 3-phosphate + Acyl carrier protein | cytosol | 2.3.1.15 | WP_061902558.1 or WP_061903615.1 | -
Glycerol-3-phosphate acyltransferase (C16:1) | Glycerol 3-phosphate + Cis-hexadec-9-enoyl-[acyl-carrier protein] (n-C16:1) => 1-hexadec-9-enoyl-sn-glycerol 3-phosphate + Acyl carrier protein | cytosol | 2.3.1.15 | WP_061902558.1 or WP_061903615.1 | -
Glycerol-3-phosphate acyltransferase (C18:0) | Glycerol 3-phosphate + Octadecanoyl-ACP (n-C18:0ACP) => 1-octadecanoyl-sn-glycerol 3-phosphate + Acyl carrier protein | cytosol | 2.3.1.15 | WP_061902558.1 or WP_061903615.1 | -
Glycerol-3-phosphate acyltransferase (C18:1) | Glycerol 3-phosphate + Cis-octadec-11-enoyl-[acyl-carrier protein] (n-C18:1) => 1-octadec-11-enoyl-sn-glycerol 3-phosphate + Acyl carrier protein | cytosol | 2.3.1.15 | WP_061902558.1 or WP_061903615.1 | -
Glycerol-3-phosphate dehydrogenase (NAD) | Glycerol 3-phosphate + NAD+ <=> Dihydroxyacetone phosphate + H+ + NADH | cytosol | 1.1.1.94 | WP_061904736.1 or WP_061905655.1 | -
Glycerol 3 phosphate dehydrogenase  menaquinone 7 | Glycerol 3-phosphate + Menaquinone 7 => Dihydroxyacetone phosphate + Menaquinol 7 | cytosol | - | WP_061904736.1 | -
Lysophospholipase L2 (2-acylglycerophosphoethanolamine, n-C18:0) | 2-Acyl-sn-glycero-3-phosphoethanolamine (n-C18:0) + H2O => Sn-Glycero-3-phosphoethanolamine + H+ + Octadecanoate (n-C18:0) | cytosol | 3.1.1.5 | WP_061903737.1 | -
Phosphatidylglycerol phosphate phosphatase (periplasm, n-C14:0) | H2O + Phosphatidylglycerophosphate (didodecanoyl, n-C12:0) => Phosphatidylglycerol (didodecanoyl, n-C12:0) + Phosphate | periplasm | 3.1.3.27 | WP_061905489.1 | -
Cardiolipin synthase (periplasmic, n-C12:0) | 2 Phosphatidylglycerol (didodecanoyl, n-C12:0) <=> Cardiolipin (tetradodecanoyl, n-C12:0) + Glycerol | periplasm | - | WP_061903686.1 | -
Cardiolipin hydrolase (periplasm, n-C12:0) | Cardiolipin (tetradodecanoyl, n-C12:0) + H2O => H+ + 1,2-didodecanoyl-sn-glycerol 3-phosphate + Phosphatidylglycerol (didodecanoyl, n-C12:0) | periplasm | - | - | -
Phospholipase A2 (phosphatidate, n-C12:0) (periplasm) | H2O + 1,2-didodecanoyl-sn-glycerol 3-phosphate => 1-dodecanoyl-sn-glycerol 3-phosphate + Dodecanoate (n-C12:0) + H+ | periplasm | 3.1.1.4 | - | -
Lysophospholipase L1 (2-acylglycerophosphotidate, n-C12:0) (periplasm) | 1-dodecanoyl-sn-glycerol 3-phosphate + H2O => Dodecanoate (n-C12:0) + Glycerol 3-phosphate + H+ | periplasm | 3.1.1.5 | WP_082806524.1 | -
Cardiolipin synthase (periplasmic, n-C16:0) | 2 Phosphatidylglycerol (dihexadecanoyl, n-C16:0) <=> Cardiolipin (tetrahexadecanoyl, n-C16:0) + Glycerol | periplasm | - | WP_061903686.1 | -
Cardiolipin hydrolase (periplasm, n-C16:0) | Cardiolipin (tetrahexadecanoyl, n-C16:0) + H2O => H+ + 1,2-dihexadecanoyl-sn-glycerol 3-phosphate + Phosphatidylglycerol (dihexadecanoyl, n-C16:0) | periplasm | - | - | -
Phospholipase A2 (phosphatidate, n-C16:0) (periplasm) | H2O + 1,2-dihexadecanoyl-sn-glycerol 3-phosphate => 1-hexadecanoyl-sn-glycerol 3-phosphate + H+ + Hexadecanoate (n-C16:0) | periplasm | 3.1.1.4 | - | -
Lysophospholipase L1 (2-acylglycerophosphotidate, n-C16:0) (periplasm) | 1-hexadecanoyl-sn-glycerol 3-phosphate + H2O => Glycerol 3-phosphate + H+ + Hexadecanoate (n-C16:0) | periplasm | 3.1.1.5 | WP_082806524.1 | -
Cardiolipin synthase (periplasmic, n-C16:1) | 2 Phosphatidylglycerol (dihexadec-9-enoyl, n-C16:1) <=> Cardiolipin (tetrahexadec-9-enoyl, n-C16:1) + Glycerol | periplasm | - | WP_061903686.1 | -
Cardiolipin hydrolase (periplasm, n-C16:1) | Cardiolipin (tetrahexadec-9-enoyl, n-C16:1) + H2O => H+ + 1,2-dihexadec-9-enoyl-sn-glycerol 3-phosphate + Phosphatidylglycerol (dihexadec-9-enoyl, n-C16:1) | periplasm | - | - | -
Phospholipase A2 (phosphatidate, n-C16:1) (periplasm) | H2O + 1,2-dihexadec-9-enoyl-sn-glycerol 3-phosphate => 1-hexadec-9-enoyl-sn-glycerol 3-phosphate + H+ + Hexadecenoate (n-C16:1) | periplasm | - | - | -
Lysophospholipase L1 (2-acylglycerophosphotidate, n-C16:1) (periplasm) | 1-hexadec-9-enoyl-sn-glycerol 3-phosphate + H2O => Glycerol 3-phosphate + H+ + Hexadecenoate (n-C16:1) | periplasm | - | WP_082806524.1 | -
Cardiolipin synthase (periplasmic, n-C18:0) | 2 Phosphatidylglycerol (dioctadecanoyl, n-C18:0) <=> Cardiolipin (tetraoctadecanoyl, n-C18:0) + Glycerol | periplasm | - | WP_061903686.1 | -
Cardiolipin hydrolase (periplasm, n-C18:0) | Cardiolipin (tetraoctadecanoyl, n-C18:0) + H2O => H+ + 1,2-dioctadecanoyl-sn-glycerol 3-phosphate + Phosphatidylglycerol (dioctadecanoyl, n-C18:0) | periplasm | - | - | -
Phospholipase A2 (phosphatidate, n-C18:0) (periplasm) | H2O + 1,2-dioctadecanoyl-sn-glycerol 3-phosphate => 1-octadecanoyl-sn-glycerol 3-phosphate + H+ + Octadecanoate (n-C18:0) | periplasm | 3.1.1.4 | - | -
Lysophospholipase L1 (2-acylglycerophosphotidate, n-C18:0) (periplasm) | 1-octadecanoyl-sn-glycerol 3-phosphate + H2O => Glycerol 3-phosphate + H+ + Octadecanoate (n-C18:0) | periplasm | 3.1.1.5 | WP_082806524.1 | -
Cardiolipin synthase (periplasmic, n-C18:1) | 2 Phosphatidylglycerol (dioctadec-11-enoyl, n-C18:1) <=> Cardiolipin (tetraoctadec-11-enoyl, n-C18:1) + Glycerol | periplasm | - | WP_061903686.1 | -
Cardiolipin hydrolase (periplasm, n-C18:1) | Cardiolipin (tetraoctadec-11-enoyl, n-C18:1) + H2O => H+ + 1,2-dioctadec-11-enoyl-sn-glycerol 3-phosphate + Phosphatidylglycerol (dioctadec-11-enoyl, n-C18:1) | periplasm | - | - | -
Phospholipase A2 (phosphatidate, n-C18:1) (periplasm) | H2O + 1,2-dioctadec-11-enoyl-sn-glycerol 3-phosphate => 1-octadec-11-enoyl-sn-glycerol 3-phosphate + H+ + Octadecenoate (n-C18:1) | periplasm | - | - | -
Lysophospholipase L1 (2-acylglycerophosphotidate, n-C18:1) (periplasm) | 1-octadec-11-enoyl-sn-glycerol 3-phosphate + H2O => Glycerol 3-phosphate + H+ + Octadecenoate (n-C18:1) | periplasm | - | WP_082806524.1 | -
Phosphatidylglycerol phosphate phosphatase (periplasm, n-C16:0) | H2O + Phosphatidylglycerophosphate (dihexadecanoyl, n-C16:0) => Phosphatidylglycerol (dihexadecanoyl, n-C16:0) + Phosphate | periplasm | 3.1.3.27 | WP_061905489.1 | -
Phosphatidylglycerol phosphate phosphatase (periplasm, n-C16:1) | H2O + Phosphatidylglycerophosphate (dihexadec-9-enoyl, n-C16:1) => Phosphatidylglycerol (dihexadec-9-enoyl, n-C16:1) + Phosphate | periplasm | 3.1.3.27 | WP_061905489.1 | -
Phosphatidylglycerol phosphate phosphatase (periplasm, n-C18:0) | H2O + Phosphatidylglycerophosphate (dioctadecanoyl, n-C18:0) => Phosphatidylglycerol (dioctadecanoyl, n-C18:0) + Phosphate | periplasm | 3.1.3.27 | WP_061905489.1 | -
Phosphatidylglycerol phosphate phosphatase (periplasm, n-C18:1) | H2O + Phosphatidylglycerophosphate (dioctadec-11-enoyl, n-C18:1) => Phosphatidylglycerol (dioctadec-11-enoyl, n-C18:1) + Phosphate | periplasm | 3.1.3.27 | WP_061905489.1 | -
Phospholipase A1 (phosphatidylethanolamine, n-C14:0) (periplasm) | H2O + Phosphatidylethanolamine (ditetradecanoyl, n-C14:0) => 2-Acyl-sn-glycero-3-phosphoethanolamine (n-C14:0) + H+ + Tetradecanoate (n-C14:0) | periplasm | - | - | -
Phospholipase A1 (phosphatidylethanolamine, n-C14:1) (periplasm) | H2O + Phosphatidylethanolamine (ditetradec-7-enoyl, n-C14:1) => 2-Acyl-sn-glycero-3-phosphoethanolamine (n-C14:1) + H+ + Tetradecenoate (n-C14:1) | periplasm | - | - | -
Phospholipase A1 (phosphatidylethanolamine, n-C16:0) (periplasm) | H2O + Phosphatidylethanolamine (dihexadecanoyl, n-C16:0) => 2-Acyl-sn-glycero-3-phosphoethanolamine (n-C16:0) + H+ + Hexadecanoate (n-C16:0) | periplasm | 3.1.1.32 | - | -
Phospholipase A1 (phosphatidylethanolamine, n-C18:0) (periplasm) | H2O + Phosphatidylethanolamine (dioctadecanoyl, n-C18:0) => 2-Acyl-sn-glycero-3-phosphoethanolamine (n-C18:0) + H+ + Octadecanoate (n-C18:0) | periplasm | 3.1.1.32 | - | -
Phospholipase A1 (phosphatidylglycerol, n-C14:0) (periplasm) | H2O + Phosphatidylglycerol (ditetradecanoyl, n-C14:0) => 2-Acyl-sn-glycero-3-phosphoglycerol (n-C14:0) + H+ + Tetradecanoate (n-C14:0) | periplasm | - | - | -
Phospholipase A1 (phosphatidylglycerol, n-C14:1) (periplasm) | H2O + Phosphatidylglycerol (ditetradec-7-enoyl, n-C14:1) => 2-Acyl-sn-glycero-3-phosphoglycerol (n-C14:1) + H+ + Tetradecenoate (n-C14:1) | periplasm | - | - | -
Phospholipase A2 (phosphatidate, n-C14:0) (periplasm) | H2O + 1,2-ditetradecanoyl-sn-glycerol 3-phosphate => 1-tetradecanoyl-sn-glycerol 3-phosphate + H+ + Tetradecanoate (n-C14:0) | periplasm | 3.1.1.4 | - | -
Lysophospholipase L1 (2-acylglycerophosphotidate, n-C14:0) (periplasm) | 1-tetradecanoyl-sn-glycerol 3-phosphate + H2O => Glycerol 3-phosphate + H+ + Tetradecanoate (n-C14:0) | periplasm | 3.1.1.5 | WP_082806524.1 | -
Phospholipase A2 (phosphatidate, n-C14:1) (periplasm) | H2O + 1,2-ditetradec-7-enoyl-sn-glycerol 3-phosphate => 1-tetradec-7-enoyl-sn-glycerol 3-phosphate + H+ + Tetradecenoate (n-C14:1) | periplasm | 3.1.1.4 | - | -
Lysophospholipase L1 (2-acylglycerophosphotidate, n-C14:1) (periplasm) | 1-tetradec-7-enoyl-sn-glycerol 3-phosphate + H2O => Glycerol 3-phosphate + H+ + Tetradecenoate (n-C14:1) | periplasm | 3.1.1.5 | WP_082806524.1 | -
Phospholipase A2 (phosphatidylethanolamine, n-C12:0) (periplasm) | H2O + Phosphatidylethanolamine (didodecanoyl, n-C12:0) => 1-Acyl-sn-glycero-3-phosphoethanolamine (n-C12:0) + Dodecanoate (n-C12:0) + H+ | periplasm | - | - | -
Lysophospholipase L1 (2-acylglycerophosphoethanolamine, n-C12:0) (periplasm) | 1-Acyl-sn-glycero-3-phosphoethanolamine (n-C12:0) + H2O => Dodecanoate (n-C12:0) + Sn-Glycero-3-phosphoethanolamine + H+ | periplasm | - | WP_082806524.1 | -

Genes: WP_061904960.1, WP_021700471.1, WP_061904699.1, WP_061903680.1, WP_061903829.1, WP_061904664.1, WP_021700823.1, WP_061902839.1, WP_061905560.1, WP_061905005.1, WP_061903686.1, WP_021702250.1, WP_061904734.1, WP_061902835.1, WP_061903635.1, WP_061903615.1, WP_061902558.1, WP_061904736.1, WP_061905655.1, WP_061904713.1, WP_082806524.1, WP_061903737.1, WP_061905489.1, WP_061904527.1, WP_021701788.1, WP_061903447.1

Subsystem: Glycerophospholipid metabolism